combined_model_with_databases_subs (diCenzo-Lab/011_2023_Soybean_FBA): Arginine biosynthesis rn00250 Alanine, aspartate and glutamate metabolism rn00710 Carbon fixation in photosynthetic organisms rn01100 Metabolic pathways rn01120 Microbial metabolism in diverse environments rn01200 Carbon metabolism rn01210 2-Oxocarboxylic acid metabolism rn01230 Biosynthesis of amino acids MODULE M00171 C4-dicarboxylic acid cycle, NAD - malic enzyme type
Organism: an organism or community that the file does not name
6 reactions and 13 genes.

reaction | equation | compartment | EC | gene rule | PMID
Shoot R ALANINE-AMINOTRANSFERASE-RXN c | Shoot_MNXM20 + Shoot_MNXM32 <-> Shoot_MNXM23 + Shoot_MNXM89557 | cytosol | - | Shoot_GN7V-46060 or Shoot_GN7V-51425 or Shoot_GN7V-59124 or Shoot_GN7V-53081 or Shoot_GN7V-64082 or Shoot_GN7V-42853 | -
Shoot R ALANINE-AMINOTRANSFERASE-RXN x | Shoot_MNXM20 + Shoot_MNXM32 <-> Shoot_MNXM23 + Shoot_MNXM89557 | compartment x | - | Shoot_GN7V-46060 or Shoot_GN7V-51425 or Shoot_GN7V-59124 or Shoot_GN7V-53081 or Shoot_GN7V-64082 or Shoot_GN7V-42853 | -
Root R ALANINE-AMINOTRANSFERASE-RXN c | Root_MNXM20 + Root_MNXM32 <-> Root_MNXM23 + Root_MNXM89557 | cytosol | - | Root_GN7V-46060 or Root_GN7V-51425 or Root_GN7V-59124 or Root_GN7V-53081 or Root_GN7V-64082 or Root_GN7V-42853 | -
Root R ALANINE-AMINOTRANSFERASE-RXN x | Root_MNXM20 + Root_MNXM32 <-> Root_MNXM23 + Root_MNXM89557 | compartment x | - | Root_GN7V-46060 or Root_GN7V-51425 or Root_GN7V-59124 or Root_GN7V-53081 or Root_GN7V-64082 or Root_GN7V-42853 | -
Nodule R ALANINE-AMINOTRANSFERASE-RXN c | Nodule_MNXM20 + Nodule_MNXM32 <-> Nodule_MNXM23 + Nodule_MNXM89557 | cytosol | - | Nodule_GN7V-64082 | -
Nodule R ALANINE-AMINOTRANSFERASE-RXN x | Nodule_MNXM20 + Nodule_MNXM32 <-> Nodule_MNXM23 + Nodule_MNXM89557 | compartment x | - | Nodule_GN7V-64082 | -